1965664.0 (lanl/friendlyNets): Nitrogen metabolism
Organism: Flavonifractor sp. An9
3 reactions and 1 gene.
The model file names no subsystems; reactions are grouped by the subsystem or pathway that their identifiers have in BiGG, VMH, KEGG or MetaCyc, so a group may be only a fragment of its pathway.

- H2O + NAD + NH3 <=> Hydroxylamine + NADH + 2 H+ in the cytosol. ammonia:NAD+ oxidoreductase (EC 1.7.1.10, 1.7.99.1), encoded by WP_087399221.1.
- Carbamate + 2 H+ => CO2 + NH3 in the cytosol. carbamate hydro-lyase (EC 3.5.1.110, 4.2.1.104), no gene assigned.
- Nitrite + 6 Cytochrome c2+ + 8 H+ => 6 Cytochrome c3+ + 2 H2O + NH3 in the cytosol. ammonia:ferricytochrome-c oxidoreductase (EC 1.7.2.2), no gene assigned.